One subsystem of AGORA2 Staphylococcus epidermidis NIHLM021, a genome-scale metabolic model of Staphylococcus epidermidis NIHLM021, version 2.01: 11 reactions and 7 genes.

reaction | equation | compartment | EC | gene rule | PMID
Cobinamide adenyltransferase | ATP + Cobinamide + H+ <-> Adenosyl cobinamide + triphosphate(5-) | cytosol | 2.5.1.17 | - | -
Adenosyl cobinamide kinase | Adenosyl cobinamide + ATP -> Adenosyl cobinamide phosphate + ADP + H+ | cytosol | 2.7.1.156 | EQW00_RS03080 or HMPREF9982_RS06940 | -
Adenosyl cobinamide phosphate guanyltransferase | Adenosyl cobinamide phosphate + GTP + H+ -> Adenosine-GDP-cobinamide + Diphosphate | cytosol | 2.7.1.156 | - | -
Adenosylcobalamin 5-phosphate synthase | Adenosine-GDP-cobinamide + N1-(alpha-D-ribosyl)-5,6-dimethylbenzimidazole -> Adenosylcobalamin + GMP + H+ | cytosol | 3.1.3.73 | - | -
Adenosyl cobinamide kinase (GTP) | Adenosyl cobinamide + GTP -> Adenosyl cobinamide phosphate + GDP + H+ | cytosol | 2.7.1.156 | EQW00_RS03080 or HMPREF9982_RS06940 | -
Oxygen Independent coproporphyrinogen-III oxidase | 2 S-Adenosyl-L-methionine + Coproporphyrinogen III -> 2 CO2 + 2 5-Deoxyadenosine + 2 L-methionine + Protoporphyrinogen IX | cytosol | 1.3.99.22 | - | -
alpha-ribazole 5-phosphate phosphatase | N1-(5-Phospho-alpha-D-ribosyl)-5,6-dimethylbenzimidazole + H2O -> phosphate + N1-(alpha-D-ribosyl)-5,6-dimethylbenzimidazole | cytosol | 3.1.3.- | - | -
S adenosyl L methionine uroporphyrinogen III C methyltransferase | S-Adenosyl-L-methionine + Uroporphyrinogen III <-> S-Adenosyl-L-homocysteine + H+ + Precorrin 1 | cytosol | - | HMPREF9982_RS05810 or HMPREF9982_RS06680 | -
S adenosyl L methionine precorrin 1 C methyltransferase | S-Adenosyl-L-methionine + Precorrin 1 <-> S-Adenosyl-L-homocysteine + dihydrosirohydrochlorin | cytosol | - | HMPREF9982_RS06680 or HMPREF9982_RS05810 | -
sirohydrochlorin dehydrogenase (NAD) | dihydrosirohydrochlorin + NAD+ -> H+ + NADH + sirohydrochlorin | cytosol | 1.3.1.76, 2.1.1.107 | 979212.3.1010_2.peg or 979212.3.1192_1.peg or 979212.3.1193_2.peg | -
sirohydrochlorin ferrochelatase | Fe2+ + sirohydrochlorin -> 3 H+ + Siroheme | cytosol | 2.1.1.107, 1.3.1.76, 4.99.1.4 | - | -

Subsystem: Vitamin B12 metabolism